AGORA2 Staphylococcus aureus VH221: Transport, extracellular (part 1 of 2)
Organism: Staphylococcus aureus VH221
183 reactions and 154 genes.

reaction | equation | compartment | EC | gene rule | PMID
2-Oxobutanoate transport via proton symport, reversible | 2-Oxobutanoate [extracellular space] + H+ [extracellular space] <=> 2-Oxobutanoate [cytosol] + H+ [cytosol] | several | - | - | -
Acetaldehyde Reversible Transport | Acetaldehyde [extracellular space] <=> Acetaldehyde [cytosol] | several | - | - | -
N-Acetyl-D-glucosamine transport via PEP:Pyr PTS | N-acetyl-D-glucosamine [extracellular space] + Phosphoenolpyruvate [cytosol] => N-acetyl-D-glucosamine 6-phosphate(2-) [cytosol] + Pyruvate [cytosol] | several | 2.7.1.69 | (G351_RS0100310 or G351_RS0104340) and (G351_RS0100310 or G351_RS0104340) and unknown gene and G351_RS0103610 | -
N-acetylneuraminic acid uptake via ABC transporter | N-acetylneuraminate [extracellular space] + ATP [cytosol] + H2O [cytosol] => N-acetylneuraminate [cytosol] + ADP [cytosol] + H+ [cytosol] + phosphate [cytosol] | several | - | - | -
R acetoin diffusion | (R)-Acetoin [extracellular space] <=> (R)-Acetoin [cytosol] | several | - | - | -
acetate transporter | Acetate [extracellular space] <=> Acetate [cytosol] | several | - | - | -
Adenosine Transport Cnt3 | Adenosine [extracellular space] + H+ [extracellular space] <=> Adenosine [cytosol] + H+ [cytosol] | several | - | G351_RS0103845 | -
2-oxoglutarate reversible transport via symport | 2-Oxoglutarate [extracellular space] + H+ [extracellular space] <=> 2-Oxoglutarate [cytosol] + H+ [cytosol] | several | - | G351_RS0112620 | -
L-alanyl-L-aspartate transport via ABC system | L-alanyl-L-aspartate [extracellular space] + ATP [cytosol] + H2O [cytosol] => ADP [cytosol] + L-alanyl-L-aspartate [cytosol] + H+ [cytosol] + phosphate [cytosol] | several | - | (G351_RS0110970 or G351_RS0110950) or (G351_RS0110980 or G351_RS0110940) or (G351_RS0110945 or G351_RS0110965) or G351_RS0107690 or (G351_RS0110960 or G351_RS0110955 or G351_RS0104185) | -
L-alanyl-L-glutamine transport via ABC system | L-alanyl-L-glutamine [extracellular space] + ATP [cytosol] + H2O [cytosol] => ADP [cytosol] + L-alanyl-L-glutamine [cytosol] + H+ [cytosol] + phosphate [cytosol] | several | - | (G351_RS0110970 or G351_RS0110950) or (G351_RS0110980 or G351_RS0110940) or (G351_RS0110945 or G351_RS0110965) or G351_RS0107690 or (G351_RS0104185 or G351_RS0110960 or G351_RS0110955) | -
L-alanyl-L-glutamate transport via ABC system | L-alanyl-L-glutamate [extracellular space] + ATP [cytosol] + H2O [cytosol] => ADP [cytosol] + L-alanyl-L-glutamate [cytosol] + H+ [cytosol] + phosphate [cytosol] | several | - | (G351_RS0110970 or G351_RS0110950) or (G351_RS0110940 or G351_RS0110980) or (G351_RS0110945 or G351_RS0110965) or G351_RS0107690 or (G351_RS0104185 or G351_RS0110960 or G351_RS0110955) | -
L-alanylglycine transport via ABC system | L-alanylglycine [extracellular space] + ATP [cytosol] + H2O [cytosol] => ADP [cytosol] + L-alanylglycine [cytosol] + H+ [cytosol] + phosphate [cytosol] | several | - | (G351_RS0110950 or G351_RS0110970) or (G351_RS0110980 or G351_RS0110940) or (G351_RS0110945 or G351_RS0110965) or G351_RS0107690 or (G351_RS0104185 or G351_RS0110955 or G351_RS0110960) | -
L-alanyl-L-histidine transport via ABC system | L-alanyl-L-histidine [extracellular space] + ATP [cytosol] + H2O [cytosol] => ADP [cytosol] + L-alanyl-L-histidine [cytosol] + H+ [cytosol] + phosphate [cytosol] | several | - | (G351_RS0110950 or G351_RS0110970) or (G351_RS0110940 or G351_RS0110980) or (G351_RS0110945 or G351_RS0110965) or G351_RS0107690 or (G351_RS0104185 or G351_RS0110960 or G351_RS0110955) | -
L-alanyl-L-leucine transport via ABC system | L-alanyl-L-leucine [extracellular space] + ATP [cytosol] + H2O [cytosol] => ADP [cytosol] + L-alanyl-L-leucine [cytosol] + H+ [cytosol] + phosphate [cytosol] | several | - | (G351_RS0110970 or G351_RS0110950) or (G351_RS0110940 or G351_RS0110980) or (G351_RS0110965 or G351_RS0110945) or G351_RS0107690 or (G351_RS0104185 or G351_RS0110955 or G351_RS0110960) | -
Transport of Alanine via Pat4 | L-alanine [extracellular space] <=> L-alanine [cytosol] | several | - | 1278074.4.83.peg or 1278074.4.1106.peg | -
L-alanyl-L-threonine transport via ABC system | L-alanyl-L-threonine [extracellular space] + ATP [cytosol] + H2O [cytosol] => ADP [cytosol] + L-alanyl-L-threonine [cytosol] + H+ [cytosol] + phosphate [cytosol] | several | - | (G351_RS0110970 or G351_RS0110950) or (G351_RS0110940 or G351_RS0110980) or (G351_RS0110945 or G351_RS0110965) or G351_RS0107690 or (G351_RS0104185 or G351_RS0110960 or G351_RS0110955) | -
L-alanine transport in via proton symport | L-alanine [extracellular space] + H+ [extracellular space] => L-alanine [cytosol] + H+ [cytosol] | several | - | G351_RS0101095 | -
Alanine-Sodium Symporter | L-alanine [extracellular space] + Sodium [extracellular space] => L-alanine [cytosol] + Sodium [cytosol] | several | - | G351_RS0111065 | -
arbutin transport via PEP:Pyr PTS | Arbutin [extracellular space] + Phosphoenolpyruvate [cytosol] => Arbutin 6-phosphate [cytosol] + Pyruvate [cytosol] | several | - | unknown genes and G351_RS0103610 and unknown gene | -
L-arabinose transport via ABC system | L-arabinose [extracellular space] + ATP [cytosol] + H2O [cytosol] => ADP [cytosol] + L-arabinose [cytosol] + H+ [cytosol] + phosphate [cytosol] | several | 3.6.3.17 | G351_RS0104055 | -
arsenobetaine transport in via ABC system | Arsenobetaine [extracellular space] + ATP [cytosol] + H2O [cytosol] => ADP [cytosol] + Arsenobetaine [cytosol] + H+ [cytosol] + phosphate [cytosol] | several | - | unknown gene and G351_RS0104975 and unknown gene | -
arsenobetaine transport in via proton symport | Arsenobetaine [extracellular space] + H+ [extracellular space] <=> Arsenobetaine [cytosol] + H+ [cytosol] | several | - | G351_RS0110195 or G351_RS0102590 | -
arsenite transport via diffusion | arsenite [extracellular space] <=> arsenite [cytosol] | several | - | G351_RS0110560 | -
Arsenate transport via permease | arsenate [extracellular space] <=> arsenate [cytosol] | several | - | G351_RS0110560 | -
L-aspartate reversible transport via proton symport | L-aspartate [extracellular space] + H+ [extracellular space] <=> L-aspartate [cytosol] + H+ [cytosol] | several | - | G351_RS0106340 | -
Biotin transport via ABC system | ATP [cytosol] + Biotin [extracellular space] + H2O [cytosol] => ADP [cytosol] + Biotin [cytosol] + H+ [cytosol] + phosphate [cytosol] | several | - | 1278074.4.381_16.peg | -
Benzamide transport via proton symport | Benzamide [extracellular space] + H+ [extracellular space] <=> Benzamide [cytosol] + H+ [cytosol] | several | - | - | -
beta-glucuronidase reaction product export Benzoate | benzoate [cytosol] => benzoate [extracellular space] | several | - | - | -
Calcium transport via proton antiport, irreversible | calcium(2+) [extracellular space] + H+ [cytosol] => calcium(2+) [cytosol] + H+ [extracellular space] | several | - | - | -
cadmium transport out via ABC system | ATP [cytosol] + Cadmium [cytosol] + H2O [cytosol] => ADP [cytosol] + Cadmium [extracellular space] + H+ [cytosol] + phosphate [cytosol] | several | 3.6.3.3, 3.6.3.46 | G351_RS0108150 | -
L-cysteinylglycine transport via ABC system | ATP [cytosol] + L-cysteinylglycine [extracellular space] + H2O [cytosol] => ADP [cytosol] + L-cysteinylglycine [cytosol] + H+ [cytosol] + phosphate [cytosol] | several | - | (G351_RS0110970 or G351_RS0110950) or (G351_RS0110980 or G351_RS0110940) or (G351_RS0110965 or G351_RS0110945) or G351_RS0107690 or (G351_RS0104185 or G351_RS0110960 or G351_RS0110955) | -
choline transport via ABC system | ATP [cytosol] + Choline [extracellular space] + H2O [cytosol] => ADP [cytosol] + Choline [cytosol] + H+ [cytosol] + phosphate [cytosol] | several | - | (G351_RS0105975 and G351_RS0105980 and G351_RS0105970 and G351_RS0105965) or G351_RS0104970 | -
choline transport via proton symport, reversible | Choline [extracellular space] + H+ [extracellular space] <=> Choline [cytosol] + H+ [cytosol] | several | - | G351_RS0113550 | -
Choline ABC transport | ATP [cytosol] + Choline sulfate [extracellular space] + H2O [cytosol] => ADP [cytosol] + Choline sulfate [cytosol] + H+ [cytosol] + phosphate [cytosol] | several | - | G351_RS0105965 and G351_RS0105970 and G351_RS0105975 and G351_RS0105980 | -
CO2 Transporter via Diffusion | CO2 [extracellular space] <=> CO2 [cytosol] | several | - | - | -
cobalt transport in/out via permease (no H+) | Co2+ [cytosol] <=> Co2+ [extracellular space] | several | - | G351_RS0106530 or G351_RS0106370 | -
L-carnitine transport via ABC system | ATP [cytosol] + L-Carnitine [extracellular space] + H2O [cytosol] => ADP [cytosol] + L-Carnitine [cytosol] + H+ [cytosol] + phosphate [cytosol] | several | - | G351_RS0105970 and G351_RS0105980 and G351_RS0105975 and G351_RS0105965 | -
Crotono-betaine ABC transport | ATP [cytosol] + crotonobetaine [extracellular space] + H2O [cytosol] => ADP [cytosol] + crotonobetaine [cytosol] + H+ [cytosol] + phosphate [cytosol] | several | - | G351_RS0104975 and unknown genes | -
L-cysteine transport via ABC system | ATP [cytosol] + L-cysteine [extracellular space] + H2O [cytosol] => ADP [cytosol] + L-cysteine [cytosol] + H+ [cytosol] + phosphate [cytosol] | several | 3.6.3.21 | 1278074.4.1129_19.peg | -
cytidine transport in via proton symport | Cytidine [extracellular space] + H+ [extracellular space] => Cytidine [cytosol] + H+ [cytosol] | several | - | G351_RS0103845 | -
Cytidine Transport in via Sodium Symport | Cytidine [extracellular space] + Sodium [extracellular space] => Cytidine [cytosol] + Sodium [cytosol] | several | - | G351_RS0104455 | -
diacetyl transport out via proton antiport | Diacetyl [cytosol] + H+ [extracellular space] => Diacetyl [extracellular space] + H+ [cytosol] | several | - | - | -
deoxyadenosine transport in via proton symport reversible | 2-deoxyadenosine [extracellular space] + H+ [extracellular space] <=> 2-deoxyadenosine [cytosol] + H+ [cytosol] | several | - | unknown gene and G351_RS0103845 | -
D-Alanine Transport via Proton Symport | D-alanine [extracellular space] + H+ [extracellular space] <=> D-alanine [cytosol] + H+ [cytosol] | several | - | (G351_RS0100465 or G351_RS0106030) or G351_RS0101095 or ((G351_RS0106030 or G351_RS0100465) and unknown gene) | -
deoxycytidine transport in via proton symport reversible | Deoxycytidine [extracellular space] + H+ [extracellular space] <=> Deoxycytidine [cytosol] + H+ [cytosol] | several | - | G351_RS0103845 | -
Gemcitabine (2,2-difluorodeoxycytidine) Purine nucleoside ABC transporter | ATP [cytosol] + Gemcitabine [extracellular space] + H2O [cytosol] => ADP [cytosol] + Gemcitabine [cytosol] + H+ [cytosol] + phosphate [cytosol] | several | - | - | -
2,2-Difluorodeoxyuridine export | 2,2-Difluorodeoxyuridine [cytosol] => 2,2-Difluorodeoxyuridine [extracellular space] | several | - | - | -
deoxyguanosine transport in via proton symport | Deoxyguanosine [extracellular space] + H+ [extracellular space] => Deoxyguanosine [cytosol] + H+ [cytosol] | several | - | G351_RS0103845 | -
deoxyinosine transport in via proton symport | Deoxyinosine [extracellular space] + H+ [extracellular space] => Deoxyinosine [cytosol] + H+ [cytosol] | several | - | G351_RS0103845 | -
Deoxyribose transport via ABC system | ATP [cytosol] + 2-deoxy-D-ribose [extracellular space] + H2O [cytosol] => ADP [cytosol] + 2-deoxy-D-ribose [cytosol] + H+ [cytosol] + phosphate [cytosol] | several | - | G351_RS0104370 and unknown genes | -
d_Serine transport via proton symport | H+ [extracellular space] + D-serine [extracellular space] <=> H+ [cytosol] + D-serine [cytosol] | several | - | G351_RS0106030 or G351_RS0100465 | -
deoxyuridine transport in via proton symport | Deoxyuridine [extracellular space] + H+ [extracellular space] => Deoxyuridine [cytosol] + H+ [cytosol] | several | - | G351_RS0103845 | -
D-Lactate Transport via Proton Symport | H+ [extracellular space] + D-lactate [extracellular space] <=> H+ [cytosol] + D-lactate [cytosol] | several | - | - | -
ethanol reversible transport via proton symport | Ethanol [extracellular space] + H+ [extracellular space] <=> Ethanol [cytosol] + H+ [cytosol] | several | - | - | -
Fucose 1-phosphate transport via phosphate antiport | L-Fucose 1-phosphate [extracellular space] + 2 phosphate [cytosol] <=> L-Fucose 1-phosphate [cytosol] + 2 phosphate [extracellular space] | several | - | G351_RS0104095 | -
iron (II) transport via ABC system | ATP [cytosol] + Fe2+ [extracellular space] + H2O [cytosol] => ADP [cytosol] + Fe2+ [cytosol] + H+ [cytosol] + phosphate [cytosol] | several | - | G351_RS0113385 or G351_RS0108110 | -
iron (III) transport via ABC system | ATP [cytosol] + Fe3+ [extracellular space] + H2O [cytosol] => ADP [cytosol] + Fe3+ [cytosol] + H+ [cytosol] + phosphate [cytosol] | several | 3.6.3.30 | - | -
iron III transport | Fe3+ [extracellular space] => Fe3+ [cytosol] | several | - | G351_RS0104610 and G351_RS0104615 | -
Ferrichrome transport via ABC module | ATP [cytosol] + Ferrichrome [extracellular space] + H2O [cytosol] => ADP [cytosol] + Ferrichrome [cytosol] + H+ [cytosol] + phosphate [cytosol] | several | - | ((G351_RS0107545 or G351_RS0107540) and G351_RS0107530 and G351_RS0107535) or (unknown gene and G351_RS0105365 and unknown genes or (G351_RS0102645 and G351_RS0102640) or (G351_RS0102635 or G351_RS0111305 or G351_RS0112075) | -
iron (III) dicitrate transport via ABC system | ATP [cytosol] + 2 Citrate [extracellular space] + Fe3+ [extracellular space] + H2O [cytosol] => ADP [cytosol] + 2 Citrate [cytosol] + Fe3+ [cytosol] + H+ [cytosol] + phosphate [cytosol] | several | - | G351_RS0110015 | -
Folate Transport by ABCa11 | ATP [cytosol] + Folate [cytosol] + H2O [cytosol] => ADP [cytosol] + Folate [extracellular space] + H+ [cytosol] + phosphate [cytosol] | several | - | 1278074.4.441_27.peg or 1278074.4.442_27.peg or 1278074.4.443_26.peg | -
formate transport in via proton symport | Formate [extracellular space] + H+ [extracellular space] <=> Formate [cytosol] + H+ [cytosol] | several | - | G351_RS0104410 or G351_RS0106245 | -
D-fructose transport via PEP:Pyr PTS | D-Fructose [extracellular space] + Phosphoenolpyruvate [cytosol] => D-Fructose 1-phosphate [cytosol] + Pyruvate [cytosol] | several | - | G351_RS0105095 and unknown gene and G351_RS0103610 and G351_RS0105095 and G351_RS0105095 | -
Glucose-6-phosphate transport via phosphate antiport | D-Glucose 6-phosphate [extracellular space] + 2 phosphate [cytosol] => D-Glucose 6-phosphate [cytosol] + 2 phosphate [extracellular space] | several | - | G351_RS0104095 | -
Galactitol transport via PEP:Pyr PTS | galactitol [extracellular space] + Phosphoenolpyruvate [cytosol] => Galactitol 1-phosphate [cytosol] + Pyruvate [cytosol] | several | - | G351_RS0104240 and G351_RS0104245 and G351_RS0104250 and G351_RS0103610 and unknown gene | -
D-galactose transport via ABC system | ATP [cytosol] + D-Galactose [extracellular space] + H2O [cytosol] => ADP [cytosol] + D-Galactose [cytosol] + H+ [cytosol] + phosphate [cytosol] | several | 3.6.3.17 | - | -
D-glucosamine transport via PEP:Pyr PTS | D-Glucosamine [extracellular space] + Phosphoenolpyruvate [cytosol] => D-Glucosamine 6-phosphate [cytosol] + Pyruvate [cytosol] | several | - | unknown gene and G351_RS0103610 | -
gbbtn[c] ABC transport | ATP [cytosol] + gamma-butyrobetaine [extracellular space] + H2O [cytosol] => ADP [cytosol] + gamma-butyrobetaine [cytosol] + H+ [cytosol] + phosphate [cytosol] | several | - | G351_RS0104975 and unknown genes | -
D-gluconate transport via proton symport, reversible | D-gluconate [extracellular space] + H+ [extracellular space] <=> D-gluconate [cytosol] + H+ [cytosol] | several | - | G351_RS0106700 | -
D-glucose transport via ABC system | ATP [cytosol] + D-glucose [extracellular space] + H2O [cytosol] => ADP [cytosol] + D-glucose [cytosol] + H+ [cytosol] + phosphate [cytosol] | several | 3.6.3.17 | G351_RS0104055 | -
D-glucose transport via PEP:Pyr PTS | D-glucose [extracellular space] + Phosphoenolpyruvate [cytosol] => D-Glucose 6-phosphate [cytosol] + Pyruvate [cytosol] | several | - | ((G351_RS0103965 or G351_RS0108050) and (G351_RS0108050 or G351_RS0103965 or G351_RS0100750) and (G351_RS0103965 or G351_RS0108050)) or (G351_RS0103610 and unknown gene and (G351_RS0108050 or G351_RS0103965) and (G351_RS0108050 or G351_RS0100750 or G351_RS0103965) and (G351_RS0108050 or G351_RS0103965)) or (G351_RS0104220 and G351_RS0104220) | -
L-glutamine transport via ABC system | ATP [cytosol] + L-glutamine [extracellular space] + H2O [cytosol] => ADP [cytosol] + L-glutamine [cytosol] + H+ [cytosol] + phosphate [cytosol] | several | 3.6.3.21 | 1278074.4.2115_24.peg | -
L-glutamate transport via ABC system | ATP [cytosol] + L-glutamate [extracellular space] + H2O [cytosol] => ADP [cytosol] + L-glutamate [cytosol] + H+ [cytosol] + phosphate [cytosol] | several | 3.6.3.21 | G351_RS0111745 | -
L-glutamate transport via proton symport, reversible | L-glutamate [extracellular space] + H+ [extracellular space] <=> L-glutamate [cytosol] + H+ [cytosol] | several | - | G351_RS0106340 | -
Glycyl-L-asparagine transport via ABC system | ATP [cytosol] + Glycyl-L-asparagine [extracellular space] + H2O [cytosol] => ADP [cytosol] + Glycyl-L-asparagine [cytosol] + H+ [cytosol] + phosphate [cytosol] | several | - | (G351_RS0110970 or G351_RS0110950) or (G351_RS0110940 or G351_RS0110980) or (G351_RS0110945 or G351_RS0110965) or G351_RS0107690 or (G351_RS0104185 or G351_RS0110955 or G351_RS0110960) | -
Glycyl-L-aspartate transport via ABC system | ATP [cytosol] + Glycyl-L-aspartate [extracellular space] + H2O [cytosol] => ADP [cytosol] + Glycyl-L-aspartate [cytosol] + H+ [cytosol] + phosphate [cytosol] | several | - | (G351_RS0110950 or G351_RS0110970) or (G351_RS0110940 or G351_RS0110980) or (G351_RS0110965 or G351_RS0110945) or G351_RS0107690 or (G351_RS0104185 or G351_RS0110960 or G351_RS0110955) | -
Glycine betaine transport via ABC system | ATP [cytosol] + glycine betaine [extracellular space] + H2O [cytosol] => ADP [cytosol] + glycine betaine [cytosol] + H+ [cytosol] + phosphate [cytosol] | several | - | (unknown gene and G351_RS0104975 and unknown gene) or G351_RS0104975 | -
Glycine betaine transport via proton symport, reversible | glycine betaine [extracellular space] + H+ [extracellular space] <=> glycine betaine [cytosol] + H+ [cytosol] | several | - | G351_RS0102590 or G351_RS0110195 | -
glycerol-3-phosphate transport in via proton symport irreversible | Glycerol 3-phosphate [extracellular space] + H+ [extracellular space] => Glycerol 3-phosphate [cytosol] + H+ [cytosol] | several | - | G351_RS0104575 | -
Gly-Cys ABC transporter | ATP [cytosol] + Gly-Cys [extracellular space] + H2O [cytosol] => ADP [cytosol] + Gly-Cys [cytosol] + H+ [cytosol] + phosphate [cytosol] | several | - | (G351_RS0110970 or G351_RS0110950) or (G351_RS0110940 or G351_RS0110980) or (G351_RS0110945 or G351_RS0110965) or G351_RS0107690 or (G351_RS0104185 or G351_RS0110960 or G351_RS0110955) | -
Glycerol Transport via Channel | Glycerol [cytosol] <=> Glycerol [extracellular space] | several | - | G351_RS0109695 | -
Glycyl-L-glutamine transport via ABC system | ATP [cytosol] + Glycyl-L-glutamine [extracellular space] + H2O [cytosol] => ADP [cytosol] + Glycyl-L-glutamine [cytosol] + H+ [cytosol] + phosphate [cytosol] | several | - | (G351_RS0110970 or G351_RS0110950) or (G351_RS0110980 or G351_RS0110940) or (G351_RS0110945 or G351_RS0110965) or G351_RS0107690 or (G351_RS0104185 or G351_RS0110955 or G351_RS0110960) | -
Glycyl-L-glutamate transport via ABC system | ATP [cytosol] + Glycyl-L-glutamate [extracellular space] + H2O [cytosol] => ADP [cytosol] + Glycyl-L-glutamate [cytosol] + H+ [cytosol] + phosphate [cytosol] | several | - | (G351_RS0110950 or G351_RS0110970) or (G351_RS0110940 or G351_RS0110980) or (G351_RS0110965 or G351_RS0110945) or G351_RS0107690 or (G351_RS0110955 or G351_RS0110960 or G351_RS0104185) | -
Transport of Glycylleucine by the Apical Pept1 Amino Acid Transporters | Glycylleucine [extracellular space] + H+ [extracellular space] => Glycylleucine [cytosol] + H+ [cytosol] | several | - | (G351_RS0110950 or G351_RS0110970) or (G351_RS0110980 or G351_RS0110940) or (G351_RS0110945 or G351_RS0110965) or G351_RS0107690 or (G351_RS0110960 or G351_RS0110955 or G351_RS0104185) | -
Glycyl-L-methionine transport via ABC system | ATP [cytosol] + Glycyl-L-methionine [extracellular space] + H2O [cytosol] => ADP [cytosol] + Glycyl-L-methionine [cytosol] + H+ [cytosol] + phosphate [cytosol] | several | - | (G351_RS0110970 or G351_RS0110950) or (G351_RS0110980 or G351_RS0110940) or (G351_RS0110965 or G351_RS0110945) or G351_RS0107690 or (G351_RS0110955 or G351_RS0110960 or G351_RS0104185) | -
Glycyl-L-phenylalanine transport via ABC system | ATP [cytosol] + Glycylphenylalanine [extracellular space] + H2O [cytosol] => ADP [cytosol] + Glycylphenylalanine [cytosol] + H+ [cytosol] + phosphate [cytosol] | several | - | (G351_RS0110950 or G351_RS0110970) or (G351_RS0110940 or G351_RS0110980) or (G351_RS0110945 or G351_RS0110965) or G351_RS0107690 or (G351_RS0104185 or G351_RS0110955 or G351_RS0110960) | -